NUCLEOTIDE SALVAGE PATHWAY in an organism or community that the file does not name
Subsystem of reduced_model_S3 (LewisLabUCSD/iCHO3K), a genome-scale metabolic model of an organism or community that the file does not name. It holds 3 reactions and 2 genes.

1. adenine phosphoribosyltransferase, EC 2.4.2.7, 2.4.2.8
   adenine + 5-phospho-alpha-d-ribose 1-diphosphate -> amp c10h12n5o7p + diphosphate  (cytosol)
   Genes: Aprt

2. guanine phosphoribosyltransferase, EC 2.4.2.22, 2.4.2.7, 2.4.2.8
   5-phospho-alpha-d-ribose 1-diphosphate + guanine -> diphosphate + gmp c10h12n5o8p  (cytosol)
   Genes: Hprt1

3. hypoxanthine phosphoribosyltransferase (Hypoxanthine), EC 2.4.2.8
   5-phospho-alpha-d-ribose 1-diphosphate + hypoxanthine -> diphosphate + imp c10h11n4o8p  (cytosol)
   Genes: Hprt1